One subsystem of Path2Models BMID000000141912, a genome-scale metabolic model of Chlorobaculum parvum (strain NCIB 8327): 3 reactions and 2 genes.
The model assigns no subsystems; reactions are grouped by the KEGG pathway of their KEGG reaction, so a group may be only a fragment of its pathway. Arrows are two-way because the pipeline did not curate directions.

1. 4-Oxalocrotonate carboxy-lyase, EC 4.1.1.77
   H(+) + (3E)-2-oxohex-3-enedioate ⇌ CO(2) + 2-Hydroxy-2,4-pentadienoate  (intracellular)

2. 2-Hydroxymuconate semialdehyde:NAD+ 6-oxidoreductase, EC 1.2.1.-, 1.2.1.32, 1.2.1.85
   2-Hydroxymuconate semialdehyde + H2O + NAD(+) ⇌ H(+) + NADH(2-) + (3E)-2-oxohex-3-enedioate  (intracellular)
   Genes: MetaCyc_GH95_401_MONOMER

3. acetaldehyde:NAD+ oxidoreductase (CoA-acetylating), EC 1.2.1.10
   H(+) + NADH(2-) + acetyl-CoA(4-) ⇌ CoA + acetaldehyde + NAD(+)  (intracellular)
   Genes: MetaCyc_GH95_342_MONOMER or MetaCyc_GH95_401_MONOMER

Genes: MetaCyc_GH95_401_MONOMER, MetaCyc_GH95_342_MONOMER

Subsystem: Benzoate degradation